One subsystem of AGORA2 Staphylococcus aureus M1229, a genome-scale metabolic model of Staphylococcus aureus M1229, version 2.01: 20 reactions and 19 genes.

1. Deoxyribokinase, EC 2.7.1.15
   ATP + 2-deoxy-D-ribose => 2-deoxy-D-ribose 5-phosphate(2-) + ADP + H+  (cytosol)
   Genes: U7A_RS14295
   Rhea 30874; KEGG R02750; MetaNetX MNXR97781

2. 2-Deoxy-D-ribose-5-phosphate acetaldehyde-lyase, EC 4.1.2.4
   2-deoxy-D-ribose 5-phosphate(2-) <=> Acetaldehyde + Glyceraldehyde 3-phosphate  (cytosol)
   Genes: U7A_RS10200 or U7A_RS13660
   MetaNetX MNXR50871

3. Transaldolase, EC 2.2.1.2
   Glyceraldehyde 3-phosphate + Sedoheptulose 7-phosphate <=> D-Erythrose 4-phosphate + D-Fructose 6-phosphate  (cytosol)
   Genes: 1158478.3.867_41.peg
   KEGG R01827; MetaNetX MNXR104715

4. Sedoheptulose 1,7-bisphosphate D-glyceraldehyde-3-phosphate-lyase, EC 4.1.2.13
   Sedoheptulose 1,7-bisphosphate <=> Dihydroxyacetone phosphate + D-Erythrose 4-phosphate  (cytosol)
   Genes: U7A_RS10140 or U7A_RS12500
   MetaNetX MNXR2186

5. Transketolase, EC 2.2.1.1
   D-Erythrose 4-phosphate + D-xylulose 5-phosphate(2-) <=> D-Fructose 6-phosphate + Glyceraldehyde 3-phosphate  (cytosol)
   Genes: 1158478.3.437_42.peg
   KEGG R01830; MetaNetX MNXR104869

6. Transketolase, EC 2.2.1.1
   alpha-D-Ribose 5-phosphate + D-xylulose 5-phosphate(2-) <=> Glyceraldehyde 3-phosphate + Sedoheptulose 7-phosphate  (cytosol)
   Genes: 1158478.3.437_42.peg
   MetaNetX MNXR104868

7. ATPSedoheptulose 7-phosphate 1-phosphotransferase, EC 2.7.1.11
   ATP + Sedoheptulose 7-phosphate => ADP + H+ + Sedoheptulose 1,7-bisphosphate  (cytosol)
   Genes: U7A_RS07860
   MetaNetX MNXR4174

8. 2-Deoxy-D-Ribose 1-Phosphate 1, 5-Phosphomutase Ec:5.4.2.7
   2-Deoxy-D-ribose 1-phosphate <=> 2-deoxy-D-ribose 5-phosphate(2-)  (cytosol)
   Genes: U7A_RS13665
   MetaNetX MNXR4396

9. glucose 6-phosphate dehydrogenase
   D-Glucose 6-phosphate + NADP+ => 6-phospho-D-glucono-1,5-lactone + H+ + NADPH  (cytosol)
   Genes: U7A_RS06930

10. 6-Phosphogluconolactonase, EC 3.1.1.31
   6-phospho-D-glucono-1,5-lactone + H2O => 6-Phospho-D-gluconate + H+  (cytosol)
   Genes: 1158478.3.1031_32.peg
   Rhea 12559; KEGG R02035; MetaNetX MNXR102539

11. Phosphogluconate Dehydrogenase, EC 1.1.1.351, 1.1.1.44
   6-Phospho-D-gluconate + NADP+ => CO2 + NADPH + D-ribulose 5-phosphate(2-)  (cytosol)
   Genes: 1158478.3.605_18.peg
   Rhea 10119; KEGG R01528; MetaNetX MNXR100389

12. Ribulose 5-Phosphate 3-Epimerase, EC 5.1.3.1
   D-ribulose 5-phosphate(2-) <=> D-xylulose 5-phosphate(2-)  (cytosol)
   Genes: U7A_RS05540
   KEGG R01529; MetaNetX MNXR104083

13. Ribose-5-Phosphate Isomerase, EC 5.3.1.6
   alpha-D-Ribose 5-phosphate <=> D-ribulose 5-phosphate(2-)  (cytosol)
   Genes: U7A_RS11175
   MetaNetX MNXR104084

14. gluconokinase, EC 2.7.1.12
   ATP + D-gluconate => 6-Phospho-D-gluconate + ADP + H+  (cytosol)
   Genes: U7A_RS11995
   Rhea 19436; KEGG R01737; MetaNetX MNXR100390

15. Phosphopentomutase, EC 5.4.2.-, 5.4.2.2, 5.4.2.7
   alpha-D-Ribose 1-phosphate <=> alpha-D-Ribose 5-phosphate  (cytosol)
   Genes: U7A_RS13665
   MetaNetX MNXR103115

16. Phosphoribosylpyrophosphate Synthetase, EC 2.7.6.1
   ATP + alpha-D-Ribose 5-phosphate <=> AMP + H+ + 5-Phospho-alpha-D-ribose 1-diphosphate  (cytosol)
   Genes: U7A_RS15325
   MetaNetX MNXR103215

17. Ribokinase, EC 2.7.1.15
   ATP + D-ribose => ADP + H+ + alpha-D-Ribose 5-phosphate  (cytosol)
   Genes: U7A_RS14295
   MetaNetX MNXR103431

18. D-Ribulokinase, EC 2.7.1.47
   ATP + D-ribulose => ADP + H+ + D-ribulose 5-phosphate(2-)  (cytosol)
   Genes: U7A_RS15625

19. L-ribulokinase (L-ribulose), EC 2.7.1.16
   ATP + L-Ribulose => ADP + H+ + L-Ribulose 5-phosphate  (cytosol)
   Genes: U7A_RS15625
   MetaNetX MNXR5448

20. Xylitol Dehydrogenase (D-Xyulose-Forming), EC 1.1.1.9
   NAD+ + xylitol <=> H+ + NADH + D-xylulose  (cytosol)
   Genes: U7A_RS14215 or U7A_RS14235
   MetaNetX MNXR84426

Subsystem: Pentose phosphate pathway